Energy Metabolism in an organism or community that the file does not name
Subsystem of SRR9205783.asm1 (Gibbons-Lab/2021_microbiome_course_data), a genome-scale metabolic model of an organism or community that the file does not name. It holds 4 reactions and 3 genes.
The model file names no subsystems; reactions are grouped by the subsystem or pathway that their identifiers have in BiGG, VMH, KEGG or MetaCyc, so a group may be only a fragment of its pathway.

1. Cytochrome-c oxidase (2 protons translocated) periplasm, EC 1.9.3.1
   2 Ferrocytochrome C [cytosol] + 4 H+ [cytosol] + 0.5 O2 [cytosol] -> 2 Ferricytochrome c [cytosol] + H2O [cytosol] + 2 H+ [periplasm]
   MetaNetX MNXR138189

2. Cytochrome b Cytochrome c electron transfer
   Ferricytochrome c + Ferrocytochrome c C42H53FeN8O6S2 <-> Ferricytochrome b + Ferrocytochrome C  (cytosol)
   Genes: k141_58_50
   MetaNetX MNXR138199

3. Cytochrome b Menaquinone oxidoreductase
   2 Ferricytochrome b [cytosol] + Menaquinol 8 [cytosol] -> 2 Ferrocytochrome c C42H53FeN8O6S2 [cytosol] + 2 H+ [periplasm] + Menaquinone 8 [cytosol]
   MetaNetX MNXR97034

4. Menaquinone:FAD oxidoreductase
   Flavin adenine dinucleotide reduced + Menaquinone 8 -> Flavin adenine dinucleotide oxidized + Menaquinol 8  (cytosol)
   Genes: k141_34_57 or (k141_34_57 and k141_34_58)
   MetaNetX MNXR99213

Genes: k141_58_50, k141_34_57, k141_34_58